One subsystem of Pseudomonas_aeruginosa_RSW8_SEED_model (liaochen1988/Source_code_for_Pseudomonas_Metabolomics_Paper), a genome-scale metabolic model of Pseudomonas aeruginosa: 5 reactions and 7 genes.
The model file names no subsystems; reactions are grouped by the subsystem or pathway that their identifiers have in BiGG, VMH, KEGG or MetaCyc, so a group may be only a fragment of its pathway.

- ATP + Acetate ⇌ ADP + Acetylphosphate in the cytosol_0. ATP:acetate phosphotransferase (EC 2.7.2.1, 2.7.2.15), encoded by fig|287.6647.peg.4939 or fig|287.6647.peg.2364.
- Phosphate + Acetyl-CoA ⇌ CoA + Acetylphosphate in the cytosol_0. acetyl CoA phosphate acetyltransferase (EC 2.3.1.8), encoded by fig|287.6647.peg.4940.
- Phosphate + Sulfoacetaldehyde ⇌ Sulfite + Acetylphosphate in the cytosol_0. acetyl phosphate sulfite S acetyltransferase acyl phosphate hydrolysing 2 oxoethyl forming (EC 2.3.3.15), encoded by fig|287.6647.peg.4980.
- L-Arginine + Taurine ⇌ Ornithine + Taurocyamine in the cytosol_0. L-arginine:taurine amidinotransferase (EC 2.1.4.1), encoded by fig|287.6647.peg.2502.
- O2 + 2-Oxoglutarate + Taurine → CO2 + Succinate + Sulfite + Aminoacetaldehyde in the cytosol_0. Taurine, 2-oxoglutarate:O2 oxidoreductase (sulfite-forming) (EC 1.14.11.17), encoded by fig|287.6647.peg.1110 or fig|287.6647.peg.3241.

Subsystem: Taurine and hypotaurine metabolism